Benzoate degradation in Salmonella paratyphi A (strain AKU_12601)
Subsystem of Path2Models BMID000000141324, a genome-scale metabolic model of Salmonella paratyphi A (strain AKU_12601). It holds 9 reactions and 11 genes.
The model assigns no subsystems; reactions are grouped by the KEGG pathway of their KEGG reaction, so a group may be only a fragment of its pathway. Arrows are two-way because the pipeline did not curate directions.

reaction | equation | compartment | EC | gene rule | PMID
(S)-3-Hydroxybutanoyl-CoA hydro-lyase | H2O + crotonoyl-CoA(4-) ⇌ (S)-3-hydroxybutanoyl-CoA(4-) | intracellular | 4.2.1.-, 4.2.1.116, 4.2.1.17, 4.2.1.55 | SSPA0440 or SSPA3560 | -
(S)-3-Hydroxybutanoyl-CoA:NADP+ oxidoreductase | H(+) + acetoacetyl-CoA(4-) + NADPH ⇌ (S)-3-hydroxybutanoyl-CoA(4-) + NADP(+) | intracellular | 1.1.1.157, 1.1.1.35 | SSPA0440 or SSPA3560 | -
3-oxoadipate:NADP+ oxidoreductase | H(+) + maleylacetate + NADPH ⇌ NADP(+) + 3-oxoadipate | intracellular | 1.3.1.32 | MetaCyc_GH9O_4562_MONOMER | -
Acetyl-CoA:acetyl-CoA C-acetyltransferase | CoA + acetoacetyl-CoA(4-) ⇌ 2 acetyl-CoA(4-) | intracellular | 2.3.1.16, 2.3.1.9 | SSPA2689 | -
Succinyl-CoA:acetyl-CoA C-acyltransferase | CoA + 3-oxoadipyl-CoA(5-) ⇌ acetyl-CoA(4-) + succinyl-CoA(5-) | intracellular | 2.3.1.-, 2.3.1.16, 2.3.1.174 | SSPA0439 or SSPA3559 | -
acetaldehyde:NAD+ oxidoreductase (CoA-acetylating) | H(+) + NADH(2-) + acetyl-CoA(4-) ⇌ CoA + acetaldehyde + NAD(+) | intracellular | 1.2.1.10 | SSPA0379 or SSPA1048 or MetaCyc_GH9O_1491_MONOMER | -
2-Hydroxymuconate semialdehyde:NAD+ 6-oxidoreductase | 2-Hydroxymuconate semialdehyde + H2O + NAD(+) ⇌ H(+) + NADH(2-) + (3E)-2-oxohex-3-enedioate | intracellular | 1.2.1.-, 1.2.1.32, 1.2.1.85 | MetaCyc_GH9O_2448_MONOMER | -
4-Oxalocrotonate carboxy-lyase | H(+) + (3E)-2-oxohex-3-enedioate ⇌ CO(2) + 2-Hydroxy-2,4-pentadienoate | intracellular | 4.1.1.77 | MetaCyc_GH9O_2444_MONOMER | -
benzoate:CoA ligase (AMP-forming) | diphosphate(3-) + AMP + benzoyl-CoA ⇌ CoA + benzoate + ATP | intracellular | 6.2.1.25 | - | -

Genes: SSPA0440, SSPA3560, SSPA2689, SSPA0439, SSPA3559, SSPA0379, SSPA1048, MetaCyc_GH9O_1491_MONOMER, MetaCyc_GH9O_2444_MONOMER, MetaCyc_GH9O_2448_MONOMER, MetaCyc_GH9O_4562_MONOMER